HOT1A3_DRAM_gapfill_model_SEED_model (wosnat/HOT1A3-model): Glycolysis / Gluconeogenesis
Organism: an organism or community that the file does not name
21 reactions and 24 genes.
The model file names no subsystems; reactions are grouped by the subsystem or pathway that their identifiers have in BiGG, VMH, KEGG or MetaCyc, so a group may be only a fragment of its pathway.

- ATP + Oxaloacetate → ADP + CO2 + Phosphoenolpyruvate in the cytosol_0. ATP oxaloacetate carboxy lyase transphosphorylatingphosphoenolpyruvate forming (EC 4.1.1.49), encoded by ACZ81_RS19265.
- ADP + Phosphoenolpyruvate + H+ → ATP + Pyruvate in the cytosol_0. ATP pyruvate 2 O phosphotransferase (EC 2.7.1.40), encoded by ACZ81_RS11765.
- Pyruvate + TPP + H+ → CO2 + 2-Hydroxyethyl-ThPP in the cytosol_0. pyruvate thiamin diphosphate acetaldehydetransferase decarboxylating (EC 1.2.4.1, 2.2.1.6, 4.1.1.1), encoded by ACZ81_RS14655 or ACZ81_RS02230 or ACZ81_RS02225 or ACZ81_RS18265.
- Lipoamide + 2-Hydroxyethyl-ThPP → TPP + S-Acetyldihydrolipoamide in the cytosol_0. 2-(alpha-Hydroxyethyl)thiamine diphosphate:lipoamide (EC 1.2.4.1), encoded by ACZ81_RS14655.
- CoA + S-Acetyldihydrolipoamide → Acetyl-CoA + Dihydrolipoamide in the cytosol_0. acetyl-CoA:enzyme N6-(dihydrolipoyl)lysine S-acetyltransferase (EC 2.3.1.12), encoded by ACZ81_RS14650.
- 2-Phospho-D-glycerate ⇌ H2O + Phosphoenolpyruvate in the cytosol_0. 2 phospho D glycerate hydro lyase phosphoenolpyruvate forming (EC 4.2.1.11), encoded by ACZ81_RS04575.
- NAD + Phosphate + Glyceraldehyde3-phosphate ⇌ NADH + H+ + 1,3-Bisphospho-D-glycerate in the cytosol_0. D-Glyceraldehyde-3-phosphate:NAD+ oxidoreductase(phosphorylating) (EC 1.2.1.12, 1.2.1.59), encoded by ACZ81_RS11725.
- ATP + 3-Phosphoglycerate ⇌ ADP + 1,3-Bisphospho-D-glycerate in the cytosol_0. ATP:3-phospho-D-glycerate 1-phosphotransferase (EC 2.7.2.3), encoded by ACZ81_RS03945.
- Glyceraldehyde3-phosphate ⇌ Glycerone-phosphate in the cytosol_0. D glyceraldehyde 3 phosphate aldose ketose isomerase (EC 5.3.1.1), encoded by ACZ81_RS09395.
- 2-Phospho-D-glycerate ⇌ 3-Phosphoglycerate in the cytosol_0. 2-Phospho-D-glycerate 2,3-phosphomutase (EC 5.4.2.1, 5.4.2.11, 5.4.2.12), encoded by ACZ81_RS01630.
- NAD + Ethanol ⇌ NADH + H+ + Acetaldehyde in the cytosol_0. Ethanol:NAD+ oxidoreductase (EC 1.1.1.1, 1.1.1.71), encoded by ACZ81_RS15075.
- H2O + NADP + Acetaldehyde ⇌ NADPH + Acetate + 2 H+ in the cytosol_0. Acetaldehyde:NADP+ oxidoreductase (EC 1.2.1.3, 1.2.1.4, 1.2.1.5), encoded by ACZ81_RS15990.
- ATP + CoA + Acetate → PPi + AMP + Acetyl-CoA + H+ in the cytosol_0. Acetate:CoA ligase (AMP-forming) (EC 6.2.1.1), encoded by ACZ81_RS16850.
- NADP + Ethanol ⇌ NADPH + H+ + Acetaldehyde in the cytosol_0. Ethanol:NADP+ oxidoreductase (EC 1.1.1.2, 1.1.1.71), encoded by ACZ81_RS07295.
- Pyrroloquinoline-quinone + Ethanol ⇌ Acetaldehyde + PQQH2 in the cytosol_0. ethanol cytochrome c oxidoreductase (EC 1.1.2.8), encoded by ACZ81_RS05725 or ACZ81_RS15895.
- Glucose-1-phosphate ⇌ D-glucose-6-phosphate in the cytosol_0. alpha-D-Glucose 1-phosphate 1,6-phosphomutase (EC 5.4.2.2, 5.4.2.5), encoded by ACZ81_RS07420.
- D-glucose-6-phosphate ⇌ beta-D-Glucose 6-phosphate in the cytosol_0. alpha-D-Glucose 6-phosphate ketol-isomerase (EC 5.1.3.15, 5.3.1.9), encoded by ACZ81_RS15045 or ACZ81_RS11730.
- beta-D-Glucose 6-phosphate ⇌ D-fructose-6-phosphate in the cytosol_0. beta-D-Glucose 6-phosphate ketol-isomerase (EC 5.3.1.9), encoded by ACZ81_RS15045.
- ATP + beta-D-Glucose ⇌ ADP + H+ + beta-D-Glucose 6-phosphate in the cytosol_0. ATP beta D glucose 6 phosphotransferase (EC 2.7.1.1, 2.7.1.2), encoded by ACZ81_RS11740.
- D-Glucose ⇌ beta-D-Glucose in the cytosol_0. D glucose 1 epimerase (EC 5.1.3.3), encoded by ACZ81_RS00965.
- NAD + Dihydrolipoamide-E ⇌ NADH + H+ + Enzyme N6-(lipoyl)lysine in the cytosol_0. enzyme N6-(dihydrolipoyl)lysine:NAD+ oxidoreductase (EC 1.8.1.4), encoded by ACZ81_RS14645.

Genes: ACZ81_RS19265, ACZ81_RS14655, ACZ81_RS11765, ACZ81_RS11725, ACZ81_RS15045, ACZ81_RS09395, ACZ81_RS14650, ACZ81_RS11740, ACZ81_RS03945, ACZ81_RS01630, ACZ81_RS15075, ACZ81_RS11730, ACZ81_RS02230, ACZ81_RS02225, ACZ81_RS18265, ACZ81_RS04575, ACZ81_RS16850, ACZ81_RS07420, ACZ81_RS15990, ACZ81_RS00965, ACZ81_RS07295, ACZ81_RS05725, ACZ81_RS15895, ACZ81_RS14645